Path2Models BMID000000140821: Butanoate metabolism
Organism: Alkaliphilus oremlandii (strain OhILAs)
22 reactions and 41 genes.
The model assigns no subsystems; reactions are grouped by the KEGG pathway of their KEGG reaction, so a group may be only a fragment of its pathway. Arrows are two-way because the pipeline did not curate directions.

1. Acetyl-CoA:acetyl-CoA C-acetyltransferase, EC 2.3.1.16, 2.3.1.9
   CoA + acetoacetyl-CoA(4-) <=> 2 acetyl-CoA(4-)  (intracellular)
   Genes: Clos_0084 or Clos_0258 or Clos_2444

2. (S)-3-hydroxy-3-methylglutaryl-CoA acetoacetate-lyase (acetyl-CoA-forming), EC 4.1.3.4
   acetoacetate + acetyl-CoA(4-) <=> (3S)-3-hydroxy-3-methylglutaryl-CoA(5-)  (intracellular)
   Genes: Clos_0815

3. Acetyl-CoA:formate C-acetyltransferase, EC 1.97.1.4, 2.3.1.54
   CoA + pyruvate <=> acetyl-CoA(4-) + formate  (intracellular)
   Genes: Clos_2398 or Clos_2688 or Clos_1037 or Clos_2147 or MetaCyc_GHBG_2459_MONOMER or MetaCyc_GHBG_2801_MONOMER

4. Butanoyl-CoA:acetate CoA-transferase, EC 2.8.3.8
   acetyl-CoA(4-) + butyrate <=> butanoyl-CoA + acetate  (intracellular)
   Genes: Clos_2360 or Clos_2361 or MetaCyc_GHBG_2422_MONOMER

5. Butanoyl-CoA:oxygen 2-oxidoreductase, EC 1.3.3.6, 1.3.8.1, 1.3.8.7, 1.3.99.-, 1.3.99.2, 1.3.99.3
   H(+) + crotonoyl-CoA(4-) + FADH2 <=> H(+) + butanoyl-CoA + FAD  (intracellular)
   Genes: Clos_0091 or Clos_0636

6. Butanoyl-CoA:(acceptor) 2,3-oxidoreductase, EC 1.3.1.44, 1.3.8.1, 1.3.99.2
   H(+) + NADH(2-) + crotonoyl-CoA(4-) <=> butanoyl-CoA + NAD(+)  (intracellular)
   Genes: Clos_0091 or Clos_0636

7. butanoyl-CoA:phosphate butanoyltransferase, EC 2.3.1.19
   CoA + butanoyl phosphate(2-) <=> butanoyl-CoA + phosphate  (intracellular)
   Genes: Clos_1828 or Clos_2414 or MetaCyc_GHBG_1886_MONOMER or MetaCyc_GHBG_2475_MONOMER

8. butanal:NAD+ oxidoreductase (CoA-acylating), EC 1.2.1.10, 1.2.1.57
   H(+) + NADH(2-) + butanoyl-CoA <=> butanal + CoA + NAD(+)  (intracellular)
   Genes: Clos_2387

9. R03544, EC 1.1.1.-
   H(+) + NADH(2-) + butanal <=> butan-1-ol + NAD(+)  (intracellular)
   Genes: Clos_0692

10. R03545, EC 1.1.1.-
   H(+) + butanal + NADPH <=> butan-1-ol + NADP(+)  (intracellular)
   Genes: Clos_0692

11. (S)-3-Hydroxybutanoyl-CoA:NADP+ oxidoreductase, EC 1.1.1.157, 1.1.1.35
   H(+) + acetoacetyl-CoA(4-) + NADPH <=> (S)-3-hydroxybutanoyl-CoA(4-) + NADP(+)  (intracellular)
   Genes: Clos_0088

12. (S)-3-Hydroxybutanoyl-CoA hydro-lyase, EC 4.2.1.-, 4.2.1.116, 4.2.1.17, 4.2.1.55
   H2O + crotonoyl-CoA(4-) <=> (S)-3-hydroxybutanoyl-CoA(4-)  (intracellular)
   Genes: Clos_0165 or MetaCyc_GHBG_180_MONOMER

13. (S)-3-Hydroxybutanoyl-CoA:NAD+ oxidoreductase, EC 1.1.1.157, 1.1.1.211, 1.1.1.35
   H(+) + NADH(2-) + acetoacetyl-CoA(4-) <=> (S)-3-hydroxybutanoyl-CoA(4-) + NAD(+)  (intracellular)
   Genes: Clos_0088

14. butanal:NADP+ oxidoreductase (CoA-acylating), EC 1.2.1.10, 1.2.1.57
   H(+) + butanoyl-CoA + NADPH <=> butanal + CoA + NADP(+)  (intracellular)

15. Butanoate:CoA ligase (AMP-forming), EC 6.2.1.2, 6.2.1.30
   diphosphate(3-) + AMP + butanoyl-CoA <=> CoA + ATP + butyrate  (intracellular)
   Genes: Clos_2360 or Clos_2361

16. ATP:butanoate 1-phosphotransferase, EC 2.7.2.7
   ATP + butyrate <=> butanoyl phosphate(2-) + ADP  (intracellular)
   Genes: Clos_0072 or Clos_2413 or MetaCyc_GHBG_87_MONOMER or MetaCyc_GHBG_2474_MONOMER

17. pyruvate:ferredoxin 2-oxidoreductase (CoA-acetylating), EC 1.2.7.-, 1.2.7.1
   H(+) + CO(2) + reduced ferredoxin + acetyl-CoA(4-) <=> CoA + oxidized ferredoxin + pyruvate  (intracellular)
   Genes: Clos_0237 or Clos_1953 or Clos_1037 or Clos_2147 or Clos_2398 or Clos_2688 or MetaCyc_GHBG_1066_MONOMER or MetaCyc_GHBG_2469_MONOMER

18. pyruvate:pyruvate acetaldehydetransferase (decarboxylating), EC 2.2.1.6, 4.1.3.18
   H(+) + 2 pyruvate <=> CO(2) + 2-acetyllactate  (intracellular)
   Genes: Clos_0886

19. Glutaconyl-1-CoA carboxy-lyase, EC 1.3.8.6, 4.1.1.70
   H(+) + trans-glutaconyl-CoA <=> CO(2) + crotonoyl-CoA(4-)  (intracellular)
   Genes: MetaCyc_GHBG_458_MONOMER

20. (3R)-3-Hydroxybutanoyl-CoA hydro-lyase, EC 1.1.1.36, 4.2.1.55
   H2O + crotonoyl-CoA(4-) <=> (R)-3-hydroxybutanoyl-CoA(4-)  (intracellular)
   Genes: Clos_0165

21. Succinate:ubiquinone oxidoreductase, EC 1.3.5.1
   succinate(2-) + Ubiquinone <=> Ubiquinol + fumarate(2-)  (intracellular)
   Genes: Clos_0178 or Clos_0390 or Clos_0588 or Clos_2307 or Clos_2690 or Clos_2710

22. R03937, EC 4.2.1.-
   4 H(+) + H2O + trans-glutaconyl-CoA <=> 3 H(+) + 2-Hydroxyglutaryl-CoA  (intracellular)
   Genes: MetaCyc_GHBG_2210_MONOMER

Genes: Clos_0091, Clos_0636, Clos_0084, Clos_0258, Clos_2444, Clos_0815, Clos_0886, Clos_0088, Clos_2398, Clos_2688, Clos_1037, Clos_2147, MetaCyc_GHBG_2459_MONOMER, MetaCyc_GHBG_2801_MONOMER, Clos_0165, Clos_1828, Clos_2414, MetaCyc_GHBG_1886_MONOMER, MetaCyc_GHBG_2475_MONOMER, Clos_2387, Clos_0692, Clos_2360, Clos_2361, MetaCyc_GHBG_2422_MONOMER, Clos_0072, Clos_2413, MetaCyc_GHBG_87_MONOMER, MetaCyc_GHBG_2474_MONOMER, MetaCyc_GHBG_180_MONOMER, Clos_0237, Clos_1953, MetaCyc_GHBG_1066_MONOMER, MetaCyc_GHBG_2469_MONOMER, Clos_0178, Clos_0390, Clos_0588, Clos_2307, Clos_2690, Clos_2710, MetaCyc_GHBG_458_MONOMER, MetaCyc_GHBG_2210_MONOMER